Pyruvate metabolism in Corynebacterium ureicelerivorans IMMIB RIV 2301
Subsystem of EMBL GEMs Corynebacterium ureicelerivorans IMMIB RIV 2301, a genome-scale metabolic model of Corynebacterium ureicelerivorans IMMIB RIV 2301. It holds 9 reactions and 10 genes.
The model file names no subsystems; reactions are grouped by the subsystem or pathway that their identifiers have in BiGG, VMH, KEGG or MetaCyc, so a group may be only a fragment of its pathway.

reaction | equation | compartment | EC | gene rule | PMID
Acetate kinase | Acetate + ATP ⇌ Acetyl phosphate + ADP | cytosol | 2.7.2.15 | WP_038613094.1 or WP_038613098.1 | -
Phosphotransacetylase | Acetyl-CoA + Phosphate ⇌ Acetyl phosphate + Coenzyme A | cytosol | 2.3.1.8 | WP_038613096.1 | -
Alcohol dehydrogenase (ethanol) | Ethanol + Nicotinamide adenine dinucleotide ⇌ Acetaldehyde + H+ + Nicotinamide adenine dinucleotide - reduced | cytosol | 1.1.1.71 | WP_038613464.1 | -
(S)-Malate:(acceptor) oxidoreductase | Flavin adenine dinucleotide oxidized + L-Malate → Flavin adenine dinucleotide reduced + Oxaloacetate | cytosol | 1.1.5.4 | WP_038612133.1 | -
Oxaloacetate decarboxylase | H+ + Oxaloacetate → CO2 + Pyruvate | cytosol | 4.1.1.3 | WP_038610144.1 | -
Pyruvate formate lyase | Coenzyme A + Pyruvate → Acetyl-CoA + Formate | cytosol | 2.3.1.54 | WP_038611511.1 or (WP_038611505.1 and WP_038611511.1) | -
Succinyl-CoA:acetate CoA transferase | Acetate + Succinyl-CoA ⇌ Acetyl-CoA + Succinate | cytosol | 2.8.3.18 | WP_038612920.1 | -
Pyruvate decarboxylase | H+ + Pyruvate → Acetaldehyde + CO2 | cytosol | 4.1.1.1 | WP_038612918.1 | -
D-Lactaldehyde NAD+ oxidoreductase (glutathione-formylating) | Reduced glutathione + D-Lactaldehyde + Nicotinamide adenine dinucleotide ⇌ H+ + (R)-S-Lactoylglutathione + Nicotinamide adenine dinucleotide - reduced | cytosol | - | - | -